Oleispira_sp_MAG_04_testmultiplegenomes (TheMEMOLab/SalmonMicrobialGenomeAtlas_SMGA), a genome-scale metabolic model of an organism or community that the file does not name: subsystems with one or two reactions
The model file names no subsystems; reactions are grouped by the subsystem or pathway that their identifiers have in BiGG, VMH, KEGG or MetaCyc, so a group may be only a fragment of its pathway.

(aminomethyl)phosphonate degradation
- H2O + Diphosphate -> H+ + 2 Phosphate in the cytosol. diphosphate phosphohydrolase (EC 3.6.1.1), encoded by Oleispira_sp._MAG_04__testmultiplegenomes.RAST.CDS.2861 or Oleispira_sp._MAG_04__testmultiplegenomes.RAST.CDS.3588.

iron reduction and absorption
- H+ + 2 Fe2+ + Nicotinamide adenine dinucleotide -> 2 Iron (Fe3+) + Nicotinamide adenine dinucleotide - reduced in the cytosol. Fe2 plus NAD plus oxidoreductase (EC 1.16.1.7), encoded by unknown gene.

pyruvate fermentation to acetate and lactate I
- Pyruvate + Nicotinamide adenine dinucleotide + Coenzyme A -> CO2 + Nicotinamide adenine dinucleotide - reduced + Acetyl-CoA in the cytosol. pyruvate NAD plus 2 oxidoreductase CoA acetylating (EC 1.2.1.-, 1.2.1.M10, 1.2.4.1), encoded by Oleispira_sp._MAG_04__testmultiplegenomes.RAST.CDS.2501 or Oleispira_sp._MAG_04__testmultiplegenomes.RAST.CDS.2502.

Taurine and hypotaurine metabolism
- Phosphate + Acetyl-CoA <-> Coenzyme A + Acetyl phosphate in the cytosol. acetyl CoA phosphate acetyltransferase (EC 2.3.1.8), encoded by Oleispira_sp._MAG_04__testmultiplegenomes.RAST.CDS.2732.
- ATP + Acetate <-> ADP + Acetyl phosphate in the cytosol. ATP acetate phosphotransferase (EC 2.7.2.1, 2.7.2.15), encoded by Oleispira_sp._MAG_04__testmultiplegenomes.RAST.CDS.2731 or Oleispira_sp._MAG_04__testmultiplegenomes.RAST.CDS.3024.

superoxide radicals degradation
- O2 + Hydrogen peroxide -> 2 H+ + 2 Superoxide anion in the cytosol. superoxide superoxide oxidoreductase (EC 1.15.1.1), encoded by Oleispira_sp._MAG_04__testmultiplegenomes.RAST.CDS.763.

Pentose and glucuronate interconversions
- UTP + D-Glucose 1-phosphate -> Diphosphate + UDPglucose in the cytosol. UTP alpha D glucose 1 phosphate uridylyltransferase (EC 2.7.7.9), encoded by Oleispira_sp._MAG_04__testmultiplegenomes.RAST.CDS.376.

D-Alanine metabolism
- D-Alanine -> L-Alanine in the cytosol. alanine racemase (EC 5.1.1.1), encoded by Oleispira_sp._MAG_04__testmultiplegenomes.RAST.CDS.1991.
- ATP + 2 D-Alanine -> H+ + ADP + Phosphate + D-Alanyl-D-alanine in the cytosol. D alanine D alanine ligase ADP forming (EC 6.3.2.4), encoded by Oleispira_sp._MAG_04__testmultiplegenomes.RAST.CDS.2822.

Lysine degradation
- L-Lysine <-> (3S)-3,6-Diaminohexanoate in the cytosol. L Lysine 2 3 aminomutase (EC 5.4.3.2), encoded by Oleispira_sp._MAG_04__testmultiplegenomes.RAST.CDS.3048.
- 6-Amino-2-oxohexanoate -> H2O + H+ + Delta1-Piperideine-2-carboxylate in the cytosol. R04175, encoded by unknown gene.

Dioxin degradation
- 2 H+ + O2 + Nicotinamide adenine dinucleotide - reduced + Salicylate -> H2O + CO2 + Nicotinamide adenine dinucleotide + Catechol in the cytosol. salicylate NADH oxygen oxidoreductase 1 hydroxylating decarboxylating (EC 1.14.13.1), encoded by Oleispira_sp._MAG_04__testmultiplegenomes.RAST.CDS.14.

pentose phosphate pathway (oxidative branch) I
- Nicotinamide adenine dinucleotide phosphate + D-Glucose 6-phosphate -> H+ + Nicotinamide adenine dinucleotide phosphate - reduced + 6-phospho-D-glucono-1,5-lactone in the cytosol. D glucose 6 phosphate NADP plus 1 oxidoreductase (EC 1.1.1.363, 1.1.1.49), encoded by Oleispira_sp._MAG_04__testmultiplegenomes.RAST.CDS.375.

Carbon fixation pathways in prokaryotes
- Nicotinamide adenine dinucleotide phosphate - reduced + Propenoyl-CoA <-> Nicotinamide adenine dinucleotide phosphate + Propanoyl-CoA in the cytosol. propanoyl CoA NADP plus 2 oxidoreductase (EC 1.3.1.-, 1.3.1.84), encoded by Oleispira_sp._MAG_04__testmultiplegenomes.RAST.CDS.2974.

glycerol degradation V
- Phosphoenolpyruvate + Dihydroxyacetone <-> Pyruvate + Dihydroxyacetone phosphate in the cytosol. Phosphoenolpyruvate glycerone phosphotransferase (EC 2.7.1.121), encoded by Oleispira_sp._MAG_04__testmultiplegenomes.RAST.CDS.665.

Inositol phosphate metabolism
- H2O + 1D-myo-Inositol 1-phosphate -> Phosphate + Myo-Inositol in the cytosol. 1D myo Inositol 1 phosphate phosphohydrolase (EC 3.1.3.25), encoded by Oleispira_sp._MAG_04__testmultiplegenomes.RAST.CDS.3339.
- H2O + 1D-myo-Inositol 4-phosphate -> Phosphate + Myo-Inositol in the cytosol. 1D myo Inositol 4 phosphate phosphohydrolase (EC 3.1.3.25), encoded by Oleispira_sp._MAG_04__testmultiplegenomes.RAST.CDS.3339.

Butanoate metabolism
- ATP + Coenzyme A + Acetoacetate -> H+ + Diphosphate + AMP + Acetoacetyl-CoA in the cytosol. Acetoacetate CoA ligase AMP forming (EC 6.2.1.16), encoded by Oleispira_sp._MAG_04__testmultiplegenomes.RAST.CDS.3849 or Oleispira_sp._MAG_04__testmultiplegenomes.RAST.CDS.393 or Oleispira_sp._MAG_04__testmultiplegenomes.RAST.CDS.1738 or Oleispira_sp._MAG_04__testmultiplegenomes.RAST.CDS.3682.

Tyrosine metabolism
- H+ + Fumarate + Acetoacetate <-> H2O + 4 Fumarylacetoacetate in the cytosol. 4 fumarylacetoacetate fumarylhydrolase (EC 3.7.1.2), encoded by Oleispira_sp._MAG_04__testmultiplegenomes.RAST.CDS.2036.

superpathway of (Kdo)2-lipid A biosynthesis
- D-Arabinose 5-phosphate <-> D-Ribulose 5-phosphate in the cytosol. D arabinose 5 phosphate aldose ketose isomerase (EC 5.3.1.13), encoded by Oleispira_sp._MAG_04__testmultiplegenomes.RAST.CDS.657.

Caprolactam degradation
- H+ + O2 + Nicotinamide adenine dinucleotide phosphate - reduced + chxn -> H2O + Nicotinamide adenine dinucleotide phosphate + h6lactn in the cytosol. Cyclohexanone NADPH oxygen oxidoreductase 6 hydroxylating 1 2 lactonizing (EC 1.14.13.22), encoded by Oleispira_sp._MAG_04__testmultiplegenomes.RAST.CDS.3043 or Oleispira_sp._MAG_04__testmultiplegenomes.RAST.CDS.2371.

L-lysine biosynthesis I
- Pyruvate + L-Aspartate 4-semialdehyde -> 2 H2O + H+ + 2,3-Dihydrodipicolinate in the cytosol. L Aspartate 4 semialdehyde hydro lyase adding pyruvate and cyclizing (EC 4.2.1.52), encoded by Oleispira_sp._MAG_04__testmultiplegenomes.RAST.CDS.850.

phenylmercury acetate degradation
- Nicotinamide adenine dinucleotide phosphate + hg <-> H+ + Nicotinamide adenine dinucleotide phosphate - reduced + Mercury charged 2 in the cytosol. Hg NADP plus oxidoreductase (EC 1.16.1.1), encoded by Oleispira_sp._MAG_04__testmultiplegenomes.RAST.CDS.3171.

Aminobenzoate degradation
- H2O + 4-nitrophenyl phosphate(2-) -> Phosphate + 4-Nitrophenol in the cytosol. 4 Nitrophenyl phosphate phosphohydrolase (EC 3.1.3.1, 3.1.3.2, 3.1.3.41), encoded by Oleispira_sp._MAG_04__testmultiplegenomes.RAST.CDS.2274 or Oleispira_sp._MAG_04__testmultiplegenomes.RAST.CDS.2412 or Oleispira_sp._MAG_04__testmultiplegenomes.RAST.CDS.2275 or Oleispira_sp._MAG_04__testmultiplegenomes.RAST.CDS.2933 or Oleispira_sp._MAG_04__testmultiplegenomes.RAST.CDS.3167.

Biosynthesis of siderophore group nonribosomal peptides
- H2O + Isochorismate -> Pyruvate + 2,3-Dihydro-2,3-dihydroxybenzoate in the cytosol. Isochorismate pyruvate hydrolase (EC 3.3.2.1), encoded by Oleispira_sp._MAG_04__testmultiplegenomes.RAST.CDS.2690.

Benzoate degradation
- H+ + 2c25dho -> CO2 + 5-Oxo-4,5-dihydrofuran-2-acetate in the cytosol. 4 Carboxymuconolactone carboxy lyase (EC 4.1.1.44), encoded by Oleispira_sp._MAG_04__testmultiplegenomes.RAST.CDS.3023 or Oleispira_sp._MAG_04__testmultiplegenomes.RAST.CDS.3022.
- 2-Hydroxymuconate -> 4-oxalocrotonate in the cytosol. R03966 (EC 5.3.2.-, 5.3.2.6), encoded by Oleispira_sp._MAG_04__testmultiplegenomes.RAST.CDS.711.

Selenocompound metabolism
- ATP + H2O + Selenide -> 2 H+ + Phosphate + AMP + Selenophosphate in the cytosol. ATP selenide water phosphotransferase (EC 2.7.9.3), encoded by Oleispira_sp._MAG_04__testmultiplegenomes.RAST.CDS.3587 or Oleispira_sp._MAG_04__testmultiplegenomes.RAST.CDS.2156.

Cyanoamino acid metabolism
- L-Glutamate + L-3-Cyanoalanine <-> H2O + Gamma-Glutamyl-beta-cyanoalanine in the cytosol. 5 Glutamyl peptide amino acid 5 glutamyltransferase (EC 2.3.2.2), encoded by Oleispira_sp._MAG_04__testmultiplegenomes.RAST.CDS.3190.

Tryptophan metabolism
- 2 Amino 3 carboxymuconate semialdehyde -> H2O + Quinolinate in the cytosol. R04293, encoded by unknown gene.

rubber biosynthesis
- Isopentenyl diphosphate + Farnesyl diphosphate -> H+ + Diphosphate + Trans,trans,cis-Geranylgeranyl diphosphate in the cytosol. Farnesyl diphosphate Isopentenyl diphosphate farnesyl cistransferase (EC 2.5.1.-), encoded by Oleispira_sp._MAG_04__testmultiplegenomes.RAST.CDS.2259.

Polycyclic aromatic hydrocarbon degradation
- 2 H+ + O2 + Nicotinamide adenine dinucleotide - reduced + 1h2npt -> H2O + CO2 + Nicotinamide adenine dinucleotide + 12npthldl in the cytosol. 1 hydroxy 2 naphthoate NADH oxygen oxidoreductase 2 hydroxylating decarboxylating (EC 1.14.13.1, 1.14.13.135), encoded by Oleispira_sp._MAG_04__testmultiplegenomes.RAST.CDS.14.

superpathway of purine nucleotides de novo biosynthesis II
- ATP + Formate + N1-(5-Phospho-D-ribosyl)glycinamide -> H+ + ADP + Phosphate + N2-Formyl-N1-(5-phospho-D-ribosyl)glycinamide in the cytosol. glycinamide ribonucleotide transformylase (EC 2.1.2.-), encoded by Oleispira_sp._MAG_04__testmultiplegenomes.RAST.CDS.428.

formaldehyde oxidation II (glutathione-dependent)
- Nicotinamide adenine dinucleotide phosphate + Hydroxymethylglutathione <-> H+ + Nicotinamide adenine dinucleotide phosphate - reduced + S-Formylglutathione in the cytosol. S hydroxymethylglutathione NADP plus oxidoreductase (EC 1.1.1.284), encoded by Oleispira_sp._MAG_04__testmultiplegenomes.RAST.CDS.1305.

long-chain fatty acid activation
- ATP + Coenzyme A + Tetradecanoate (n-C14:0) -> H+ + Diphosphate + AMP + Tetradecanoyl-CoA (n-C14:0CoA) in the cytosol. acyl coenzyme A ligase (EC 6.2.1.3), encoded by Oleispira_sp._MAG_04__testmultiplegenomes.RAST.CDS.3682 or Oleispira_sp._MAG_04__testmultiplegenomes.RAST.CDS.1738 or Oleispira_sp._MAG_04__testmultiplegenomes.RAST.CDS.393 or Oleispira_sp._MAG_04__testmultiplegenomes.RAST.CDS.3849.
- ATP + Coenzyme A + Octadecanoate (n-C18:0) -> H+ + Diphosphate + AMP + Stearoyl-CoA (n-C18:0CoA) in the cytosol. acyl coenzyme A ligase (EC 6.2.1.3), encoded by Oleispira_sp._MAG_04__testmultiplegenomes.RAST.CDS.3682 or Oleispira_sp._MAG_04__testmultiplegenomes.RAST.CDS.1738 or Oleispira_sp._MAG_04__testmultiplegenomes.RAST.CDS.3849 or Oleispira_sp._MAG_04__testmultiplegenomes.RAST.CDS.393.

Carotenoid biosynthesis
- 7,9,7',9'-Tetra-cis-lycopene <-> lcpn in the cytosol. 7 9 7 9 tetracis lycopene cis trans isomerase (EC 5.2.1.-, 5.2.1.13), encoded by Oleispira_sp._MAG_04__testmultiplegenomes.RAST.CDS.824.

9-decynoate biosynthesis
- ATP + ACP + Decanoate (n-C10:0) -> H+ + Diphosphate + AMP + Decanoyl-ACP (n-C10:0ACP) in the cytosol. acyl acyl carrier protein synthetase n C10 0 (EC 6.2.1.20), encoded by Oleispira_sp._MAG_04__testmultiplegenomes.RAST.CDS.576 or Oleispira_sp._MAG_04__testmultiplegenomes.RAST.CDS.2630.

ATP biosynthesis
- ADP [cytosol] + Phosphate [cytosol] + 4 H+ [extracellular space] <-> ATP [cytosol] + H2O [cytosol] + 3 H+ [cytosol]. F1 ATPase (EC 3.6.3.14, 7.1.2.2), encoded by Oleispira_sp._MAG_04__testmultiplegenomes.RAST.CDS.870 or Oleispira_sp._MAG_04__testmultiplegenomes.RAST.CDS.869 or (Oleispira_sp._MAG_04__testmultiplegenomes.RAST.CDS.872 and Oleispira_sp._MAG_04__testmultiplegenomes.RAST.CDS.875 and (Oleispira_sp._MAG_04__testmultiplegenomes.RAST.CDS.867 or Oleispira_sp._MAG_04__testmultiplegenomes.RAST.CDS.194) and Oleispira_sp._MAG_04__testmultiplegenomes.RAST.CDS.873 and Oleispira_sp._MAG_04__testmultiplegenomes.RAST.CDS.871 and Oleispira_sp._MAG_04__testmultiplegenomes.RAST.CDS.874) or Oleispira_sp._MAG_04__testmultiplegenomes.RAST.CDS.868.

superpathway of histidine, purine, and pyrimidine biosynthesis
- dhor_S + Ubiquinone-8 -> Orotate + Ubiquinol-8 in the cytosol. S dihydroorotate quinone oxidoreductase (EC 1.3.3.1, 1.3.5.2), encoded by Oleispira_sp._MAG_04__testmultiplegenomes.RAST.CDS.1061.

sporopollenin precursors biosynthesis
- H2O + Dodecanoyl-CoA (n-C12:0CoA) -> H+ + Coenzyme A + Dodecanoate (n-C12:0) in the cytosol. lauroyl CoA hydrolase (EC 3.1.2.2), encoded by Oleispira_sp._MAG_04__testmultiplegenomes.RAST.CDS.3625.

Biosynthesis of unsaturated fatty acids
- H2O + Stearoyl-CoA (n-C18:0CoA) -> H+ + Coenzyme A + Octadecanoate (n-C18:0) in the cytosol. Stearoyl CoA hydrolase (EC 3.1.2.2), encoded by Oleispira_sp._MAG_04__testmultiplegenomes.RAST.CDS.3625.

glycerol-3-phosphate to cytochrome bo oxidase electron transfer
- Glycerol 3-phosphate + Ubiquinone-8 -> Dihydroxyacetone phosphate + Ubiquinol-8 in the cytosol. sn glycerol 3 phosphate ubiquinone 8 oxidoreductase (EC 1.1.5.3, 1.1.99.5), encoded by Oleispira_sp._MAG_04__testmultiplegenomes.RAST.CDS.2956.
- Glycerol 3-phosphate + 2-Demethylmenaquinone 8 -> Dihydroxyacetone phosphate + 2-Demethylmenaquinol 8 in the cytosol. anaerobic glycerol 3 phosphate dehydrogenase (EC 1.1.5.3, 1.1.99.5), encoded by Oleispira_sp._MAG_04__testmultiplegenomes.RAST.CDS.2956.

L-methionine salvage from L-homocysteine
- L-Homocysteine + S-Methyl-L-methionine <-> H+ + 2 L-Methionine in the cytosol. S methylmethionine homocysteine transmethylase (EC 2.1.1.10), encoded by Oleispira_sp._MAG_04__testmultiplegenomes.RAST.CDS.131.

Lipid A-core biosynthesis (E. coli K-12)
- 3 H+ + ADP-L-glycero-D-manno-heptose + KDO(2)-lipid (A) <-> ADP + Heptosyl-kdo2-lipidA in the cytosol. RXN0 5118c (EC 2.4.-.-), encoded by Oleispira_sp._MAG_04__testmultiplegenomes.RAST.CDS.704.
- ADP-L-glycero-D-manno-heptose + Heptosyl-kdo2-lipidA -> ADP + Heptosyl-heptosyl-kdo2-lipidA in the cytosol. RXN0 5061c (EC 2.-.-.-), encoded by unknown gene.

TCA cycle VII (acetate-producers)
- L-Malate + Ubiquinone-8 -> Oxaloacetate + Ubiquinol-8 in the cytosol. FAD dependent malate dehydrogenase (EC 1.1.5.4, 1.1.99.16), encoded by Oleispira_sp._MAG_04__testmultiplegenomes.RAST.CDS.1127 or Oleispira_sp._MAG_04__testmultiplegenomes.RAST.CDS.1990.

aerobic respiration I (cytochrome c)
- H+ + Nicotinamide adenine dinucleotide - reduced + Ubiquinone-8 -> Nicotinamide adenine dinucleotide + Ubiquinol-8 in the cytosol. dihydronicotinamide adenine dinucleotide coenzyme Q reductase (EC 1.6.5.2, 1.6.5.3, 1.6.5.9), encoded by Oleispira_sp._MAG_04__testmultiplegenomes.RAST.CDS.3411 or Oleispira_sp._MAG_04__testmultiplegenomes.RAST.CDS.1641.

superpathway of phospholipid biosynthesis I (bacteria)
- Glycerol 3-phosphate + Stearoyl-CoA (n-C18:0CoA) -> Coenzyme A + 1-octadecanoyl-sn-glycerol 3-phosphate in the cytosol. acyl CoA sn glycerol 3 phosphate 1 O acyltransferase (EC 2.3.1.15), encoded by Oleispira_sp._MAG_04__testmultiplegenomes.RAST.CDS.3343.

heterolactic fermentation
- Nicotinamide adenine dinucleotide + 6-Phospho-D-gluconate -> CO2 + Nicotinamide adenine dinucleotide - reduced + D-Ribulose 5-phosphate in the cytosol. RXN 3341c (EC 1.1.1.343, 1.1.1.44), encoded by Oleispira_sp._MAG_04__testmultiplegenomes.RAST.CDS.1445.

S-methyl-5'-thioadenosine degradation III
- H2O + H+ + 5-Methylthioadenosine -> Ammonium + 5'-Deoxy-5'-methylthioinosine in the cytosol. S methyl 5 thioadenosine amidohydrolase (EC 3.5.4.31), encoded by Oleispira_sp._MAG_04__testmultiplegenomes.RAST.CDS.2229 or Oleispira_sp._MAG_04__testmultiplegenomes.RAST.CDS.2229.
- Phosphate + 5'-Deoxy-5'-methylthioinosine <-> Hypoxanthine + 5-Methylthio-5-deoxy-D-ribose 1-phosphate in the cytosol. S methyl 5 thioinosine phosphate S methyl 5 thio alpha D ribosyl transferase (EC 2.4.2.44), encoded by Oleispira_sp._MAG_04__testmultiplegenomes.RAST.CDS.3693.

lipoate biosynthesis and incorporation III (Bacillus)
- Octanoyl-ACP (n-C8:0ACP) + Gcv-H <-> H+ + ACP + N(6)-octanoyl-L-lysine residue in the cytosol. octanoyl GcvH transferase (EC 2.3.1.181), encoded by Oleispira_sp._MAG_04__testmultiplegenomes.RAST.CDS.1630.

L-lysine degradation VII
- Hydrogen peroxide + 6-Amino-2-oxohexanoate -> H2O + CO2 + 5-Aminopentanoate in the cytosol. RXN 8243c, encoded by unknown gene.

thiazole biosynthesis II (aerobic bacteria)
- 2 H2O + H+ + 2-[(2R,5Z)-2-Carboxy-4-methylthiazol-5(2H)-ylidene]ethyl phosphate + C-terminal Gly-Gly residue -> 1-deoxy-D-xylulose 5-phosphate + imogly + C-terminal Gly-NH-CH(2)-C(O)SH residue in the cytosol. thiazole synthase (EC 2.8.1.10), encoded by Oleispira_sp._MAG_04__testmultiplegenomes.RAST.CDS.1452.

biotin biosynthesis II
- L-Lysine + 8-Amino-7-oxononanoate <-> 7,8-Diaminononanoate + L 2 Aminoadipate 6 semialdehyde in the cytosol. L lysine 8 amino 7 oxononanoate aminotransferase (EC 2.6.1.105), encoded by Oleispira_sp._MAG_04__testmultiplegenomes.RAST.CDS.3444.

methylerythritol phosphate pathway I
- H2O + 1-hydroxy-2-methyl-2-(E)-butenyl 4-diphosphate + Oxidized-flavodoxins <-> 2 H+ + 2-C-methyl-D-erythritol 2,4-cyclodiphosphate + Reduced-flavodoxins in the cytosol. R_rxn43581 (EC 1.17.7.3), encoded by Oleispira_sp._MAG_04__testmultiplegenomes.RAST.CDS.3331.

methanogenesis from H2 and CO2
- H2O + 2 Oxidized ferredoxin + Formyl-methanofurans <-> H+ + CO2 + 2 Reduced ferredoxin + Methanofurans in the cytosol. R_rxn46184 (EC 1.2.7.12), encoded by Oleispira_sp._MAG_04__testmultiplegenomes.RAST.CDS.1279.

prenylated FMNH2 biosynthesis
- Reduced FMN + DMAP <-> Phosphate + 3,3,4,5-tetramethyl-7-[(2S,3S,4R)-2,3,4-trihydroxy-5-(phosphonatooxy)pentyl]-2,3-dihydro-1H,7H-naphtho[1,8-fg]pteridine-9,11(8H,10H)-dione in the cytosol. R_rxn46694 (EC 2.5.1.129), encoded by Oleispira_sp._MAG_04__testmultiplegenomes.RAST.CDS.781.